Model Exported from COBRA Toolbox (emilpaulitz/PCM): MetaCyc:starch biosynthesis
Organism: an organism or community that the file does not name
12 reactions and 7 genes.

reaction | equation | compartment | EC | gene rule | PMID
G1P adenylyltransferase | Adenosine 5-triphosphate + H+, proton + Glucose 1-phosphate + 0.208805 prot_G00300 + 0.268301 prot_P55230 => Diphosphate, Pyrophosphate + ADP-Glucose | chloroplast | 2.7.7.27 | At1g27680 and ATZin9_1G14470 | -
G1P adenylyltransferase | Adenosine 5-triphosphate + H+, proton + Glucose 1-phosphate + 0.220574 prot_G01378 + 0.268301 prot_P55230 => Diphosphate, Pyrophosphate + ADP-Glucose | chloroplast | 2.7.7.27 | At1g27680 and ATZin9_5G46980 | -
G1P adenylyltransferase | Adenosine 5-triphosphate + H+, proton + Glucose 1-phosphate + 0.208805 prot_G00300 + 0.227572 prot_G00599 => Diphosphate, Pyrophosphate + ADP-Glucose | chloroplast | 2.7.7.27 | ATZin9_1G14470 and ATZin9_2G22660 | -
G1P adenylyltransferase | Adenosine 5-triphosphate + H+, proton + Glucose 1-phosphate + 0.208805 prot_G00300 + 0.225373 prot_G01361 => Diphosphate, Pyrophosphate + ADP-Glucose | chloroplast | 2.7.7.27 | ATZin9_1G14470 and ATZin9_5G26770 | -
G1P adenylyltransferase | Adenosine 5-triphosphate + H+, proton + Glucose 1-phosphate + 0.227572 prot_G00599 + 0.220574 prot_G01378 => Diphosphate, Pyrophosphate + ADP-Glucose | chloroplast | 2.7.7.27 | ATZin9_2G22660 and ATZin9_5G46980 | -
G1P adenylyltransferase | Adenosine 5-triphosphate + H+, proton + Glucose 1-phosphate + 0.225373 prot_G01361 + 0.220574 prot_G01378 => Diphosphate, Pyrophosphate + ADP-Glucose | chloroplast | 2.7.7.27 | ATZin9_5G26770 and ATZin9_5G46980 | -
Phosphoglucomutase | beta-D-glucose 6-phosphate + 0.0396001 prot_G01260 => Glucose 1-phosphate | chloroplast | 5.4.2.2 | ATZin9_5G50290 | -
Phosphoglucomutase (reversible) | Glucose 1-phosphate + 0.116747 prot_G01260 => beta-D-glucose 6-phosphate | chloroplast | 5.4.2.2 | ATZin9_5G50290 | -
alpha-D-glucose 1,6-phosphomutase | 2 H+, proton + Glucose 1-phosphate + 0.116747 prot_G01260 => D-Glucose 6-phosphate | chloroplast | 5.4.2.2 | ATZin9_5G50290 | -
alpha-D-glucose 1,6-phosphomutase (reversible) | D-Glucose 6-phosphate + 0.0396001 prot_G01260 => 2 H+, proton + Glucose 1-phosphate | chloroplast | 5.4.2.2 | ATZin9_5G50290 | -
alpha-D-Glucose 6-phosphate ketol-isomerase | alpha-D-Glucose 6-phosphate + 0.00466817 prot_G01050 => D-Fructose 6-phosphate | chloroplast | 5.3.1.9 | ATZin9_4G32030 | -
alpha-D-Glucose 6-phosphate ketol-isomerase (reversible) | D-Fructose 6-phosphate + 0.0239154 prot_G01050 => alpha-D-Glucose 6-phosphate | chloroplast | 5.3.1.9 | ATZin9_4G32030 | -